Biotin metabolism in Prevotellamassilia timonensis (metagenomic species pangenome msp_0080)
Subsystem of Gut microbiome atlas model msp_0080, a genome-scale metabolic model of Prevotellamassilia timonensis (metagenomic species pangenome msp_0080). It holds 5 reactions.
The model file names no subsystems; reactions are grouped by the subsystem or pathway that their identifiers have in BiGG, VMH, KEGG or MetaCyc, so a group may be only a fragment of its pathway.

1. Biotin:CoA ligase (AMP-forming), EC 6.2.1.11, 6.3.4.9, 6.3.4.10, 6.3.4.11, 6.3.4.15
   PPi + Biotinyl-5-AMP -> ATP + H+ + BIOT  (cytosol)

2. 7,8-Diaminononanoate:carbon-dioxide cyclo-ligase, EC 6.3.3.3
   ATP + CO2 + 7-8-Diaminononanoate -> ADP + Phosphate + 3 H+ + Dethiobiotin  (cytosol)

3. 6-Carboxyhexanoyl-CoA:L-alanine C-carboxyhexanoyltransferase, EC 2.3.1.47
   L-Alanine + H+ + Pimeloyl-CoA -> CoA + CO2 + 8-Amino-7-oxononanoate  (cytosol)

4. S-Adenosyl-L-methionine:8-amino-7-oxononanoate aminotransferase, EC 2.6.1.62
   7-8-Diaminononanoate + S-Adenosyl-4-methylthio-2-oxobutanoate -> S-Adenosyl-L-methionine + 8-Amino-7-oxononanoate  (cytosol)

5. Biotinyl-5'-AMP:apo-[carboxylase] ligase (AMP-forming), EC 6.3.4.9, 6.3.4.10, 6.3.4.11, 6.3.4.15
   Biotinyl-5-AMP + Apo-[carboxylase] -> AMP + Holo-[carboxylase]  (cytosol)